Carbon fixation pathways in prokaryotes - Coxiella endosymbiont of Amblyomma sculptum
KEGG pathway cend00720
Organism: Coxiella endosymbiont of Amblyomma sculptum (Prokaryotes > Bacteria > other Gammaproteobacteria > Coxiella)
The steps and any description are KEGG's general ones. This genome's genes are matched to them by orthology.
Class: Metabolism > Energy metabolism

## Reactions
  Acetyl-CoA => Malonyl-CoA. ATP + Acetyl-CoA + HCO3- <=> ADP + Orthophosphate + Malonyl-CoA (R00742, EC 6.4.1.2). Catalysed by acetyl-CoA carboxylase, biotin carboxylase subunit: accC (EGQ50_00345); acetyl-CoA carboxylase carboxyl transferase subunit alpha: EGQ50_00580; acetyl-CoA carboxylase carboxyl transferase subunit beta: EGQ50_02310; acetyl-CoA carboxylase biotin carboxyl carrier protein: accB (EGQ50_00350).
  Succinate <=> Fumarate. Quinone + Succinate <=> Hydroquinone + Fumarate (R02164, EC 1.3.5.1). Catalysed by succinate dehydrogenase flavoprotein subunit: sdhA (EGQ50_00815); succinate dehydrogenase iron-sulfur subunit: EGQ50_00820; succinate dehydrogenase cytochrome b subunit: sdhC (EGQ50_00805); succinate dehydrogenase membrane anchor subunit: sdhD (EGQ50_00810).
  Fumarate <=> (S)-Malate. (S)-Malate <=> Fumarate + H2O (R01082, EC 4.2.1.2). Catalysed by fumarate hydratase, class II: fumC (EGQ50_02470).
  Oxaloacetate => (S)-Malate. (S)-Malate + NAD+ <=> Oxaloacetate + NADH + H+ (R00342, EC 1.1.1.37). Catalysed by malate dehydrogenase: EGQ50_02690.
  Succinate => Succinyl-CoA. ATP + Succinate + CoA <=> ADP + Orthophosphate + Succinyl-CoA (R00405, EC 6.2.1.5). Catalysed by succinyl-CoA synthetase alpha subunit: sucD (EGQ50_00840); succinyl-CoA synthetase beta subunit: EGQ50_00835.
  2-Oxoglutarate => Isocitrate. Isocitrate + NADP+ <=> 2-Oxoglutarate + CO2 + NADPH + H+ (R00267, EC 1.1.1.42). Catalysed by isocitrate dehydrogenase: EGQ50_02645.
  Isocitrate => cis-Aconitate. Isocitrate <=> cis-Aconitate + H2O (R01900, EC 4.2.1.3). Catalysed by aconitate hydratase A / 2-methylisocitrate dehydratase: acnA (EGQ50_00360).
  cis-Aconitate => Citrate. Citrate <=> cis-Aconitate + H2O (R01325, EC 4.2.1.3). Catalysed by aconitate hydratase A / 2-methylisocitrate dehydratase: acnA.
  10-Formyltetrahydrofolate => 5,10-Methenyltetrahydrofolate. 5,10-Methenyltetrahydrofolate + H2O <=> 10-Formyltetrahydrofolate + H+ (R01655, EC 3.5.4.9). Catalysed by methylenetetrahydrofolate dehydrogenase (NADP+) / methenyltetrahydrofolate cyclohydrolase: folD (EGQ50_01790).
  5,10-Methenyltetrahydrofolate => 5,10-Methylenetetrahydrofolate. 5,10-Methylenetetrahydrofolate + NADP+ <=> 5,10-Methenyltetrahydrofolate + NADPH (R01220, EC 1.5.1.5). Catalysed by methylenetetrahydrofolate dehydrogenase (NADP+) / methenyltetrahydrofolate cyclohydrolase: folD.
